Cardiolipin Biosynthesis CL(13:0/i-13:0/15:0/i-17:0) (SMP0271417)

Organism: Mus musculus
Category: Metabolite Pathway / Metabolic

Description:
Cardiolipin (CL) is an important component of the inner mitochondrial membrane where it constitutes about 20% of the total lipid composition. It is essential for the optimal function of numerous enzymes that are involved in mitochondrial energy metabolism (Wikipedia). Cardiolipin biosynthesis occurs mainly in the mitochondria, but there also exists an alternative synthesis route for CDP-diacylglycerol that takes place in the endoplasmic reticulum. This second route may supplement this pathway. All membrane-localized enzymes are coloured dark green in the image. First, dihydroxyacetone phosphate (or glycerone phosphate) from glycolysis is used by the cytosolic enzyme glycerol-3-phosphate dehydrogenase [NAD(+)] to synthesize sn-glycerol 3-phosphate. Second, the mitochondrial outer membrane enzyme glycerol-3-phosphate acyltransferase esterifies an acyl-group to the sn-1 position of sn-glycerol 3-phosphate to form 1-acyl-sn-glycerol 3-phosphate (lysophosphatidic acid or LPA). Third, the enzyme 1-acyl-sn-glycerol-3-phosphate acyltransferase converts LPA into phosphatidic acid (PA or 1,2-diacyl-sn-glycerol 3-phosphate) by esterifying an acyl-group to the sn-2 position of the glycerol backbone. PA is then transferred to the inner mitochondrial membrane to continue cardiolipin synthesis. Fourth, magnesium-dependent phosphatidate cytidylyltransferase catalyzes the conversion of PA into CDP-diacylglycerol. Fifth, CDP-diacylglycerol--glycerol-3-phosphate 3-phosphatidyltransferase synthesizes phosphatidylglycerophosphate (PGP). Sixth, phosphatidylglycerophosphatase and protein-tyrosine phosphatase dephosphorylates PGP to form phosphatidylglycerol (PG). Last, cardiolipin synthase catalyzes the synthesis of cardiolipin by transferring a phosphatidyl group from a second CDP-diacylglycerol to PG. It requires a divalent metal cation cofactor.

References:
PMID 3027100, PMID 3755721, PMID 3015943, PMID 1721057, PMID 16682971, PMID 16141072